SRR9206047.asm1 (Gibbons-Lab/2021_microbiome_course_data): Vitamins and Cofactor Biosynthesis
Organism: an organism or community that the file does not name
5 reactions and 3 genes.
The model file names no subsystems; reactions are grouped by the subsystem or pathway that their identifiers have in BiGG, VMH, KEGG or MetaCyc, so a group may be only a fragment of its pathway.

1. Hydroxymethylpyrimidine kinase (CTP)
   4-Amino-5-hydroxymethyl-2-methylpyrimidine + CTP => 4-Amino-2-methyl-5-phosphomethylpyrimidine + CDP + H+  (cytosol)
   Genes: k141_74_441
   MetaNetX MNXR143165

2. Hydroxymethylpyrimidine kinase (UTP)
   4-Amino-5-hydroxymethyl-2-methylpyrimidine + UTP => 4-Amino-2-methyl-5-phosphomethylpyrimidine + H+ + UDP  (cytosol)
   Genes: k141_74_441
   MetaNetX MNXR143166

3. Hydroxymethylpyrimidine kinase (GTP)
   4-Amino-5-hydroxymethyl-2-methylpyrimidine + GTP => 4-Amino-2-methyl-5-phosphomethylpyrimidine + GDP + H+  (cytosol)
   Genes: k141_74_441
   MetaNetX MNXR143167

4. 5,10-methylenetetrahydrofolate reductase (FADH2), EC 1.7.99.5
   FADH2 + H+ + 5,10-Methylenetetrahydrofolate => 5-Methyltetrahydrofolate + FAD  (cytosol)
   Genes: k141_120_85
   MetaNetX MNXR101753

5. Phosphopantothenate-cysteine ligase, EC 6.3.2.5
   D-4'-Phosphopantothenate + CTP + L-Cysteine => N-((R)-4-Phosphopantothenoyl)-L-cysteine + CDP + H+ + Phosphate  (cytosol)
   Genes: k141_68_149
   MetaNetX MNXR103118